One subsystem of Model Exported from COBRA Toolbox (emilpaulitz/PCM), a genome-scale metabolic model of an organism or community that the file does not name: 3 reactions and 4 genes.

1. Phosphoglucomutase, EC 5.4.2.2
   beta-D-glucose 6-phosphate <-> Glucose 1-phosphate  (chloroplast)
   Genes: lcl_NC_044373.1_prot_XP_030496986.1_248

2. dTDP-4-dehydro-6-deoxy-alpha-D-glucose 3,5-epimerase;, EC 5.1.3.13
   dTDP-4-oxo-6-deoxy-D-glucose -> dTDP-4-dehydro-beta-L-rhamnose  (chloroplast)
   Genes: Potri.001G112000 or Potri.003G120000 or Potri.018G008800
   Note: Evidence and GPR from Uniprot or BRENDA

3. dTDP-beta-L-rhamnose:NADP+ 4-oxidoreductase;, EC 1.1.1.133
   NADPH + H+, proton + dTDP-4-dehydro-beta-L-rhamnose -> NADP+ + dTDP-L-rhamnose  (chloroplast)
   Genes: Potri.001G112000 or Potri.003G120000 or Potri.018G008800
   Note: Evidence and GPR from Uniprot or BRENDA

Genes: lcl_NC_044373.1_prot_XP_030496986.1_248, Potri.001G112000, Potri.003G120000, Potri.018G008800

Subsystem: MetaCyc:dTDP-beta-L-rhamnose biosynthesis